MetaCyc:phylloquinol biosynthesis in an organism or community that the file does not name
Subsystem of Model Exported from COBRA Toolbox (emilpaulitz/PCM), a genome-scale metabolic model of an organism or community that the file does not name. It holds 5 reactions and 3 genes.

reaction | equation | compartment | EC | gene rule | PMID
phytyl-diphosphate:2-carboxy-1,4-naphthoquinone phytyltransferase | [PR010401] Phytyl_diphosphate + 2-Carboxy-1,4-naphthoquinone + 0.865382 prot_Q0WUA3 → Diphosphate, Pyrophosphate + 2-Phytyl-1,4-naphthoquinone + CO2, carbon dioxide | chloroplast | 2.5.1.130 | At1g60600 | -
NADPH:demethylphylloquinone oxidoreductase | Nicotinamide adenine dinucleotide phosphate - reduced + H+, proton + 2-Phytyl-1,4-naphthoquinone + 1.78686 prot_Q8GXR9 → Nicotinamide adenine dinucleotide phosphate + Demethylphylloquinol | chloroplast | 1.6.5.12 | At5g08740 | -
S-adenosyl-L-methionine:2-phytyl-1,4-naphthoquinol C-methyltransferase | Demethylphylloquinol + S-Adenosylmethionine + 18.3403 prot_Q3ED65 → H+, proton + Phylloquinol + Adenosylhomocysteine | chloroplast | 2.1.1.329 | At1g23360 | -
S-adenosyl-L-methionine:2-phytyl-1,4-naphthoquinol C-methyltransferase (reversible) | H+, proton + Phylloquinol + Adenosylhomocysteine + 18.3403 prot_Q3ED65 → Demethylphylloquinol + S-Adenosylmethionine | chloroplast | 2.1.1.329 | At1g23360 | -
NADPH:demethylphylloquinone oxidoreductase (reversible) | Nicotinamide adenine dinucleotide phosphate + Demethylphylloquinol + 3.08091 prot_Q8GXR9 → Nicotinamide adenine dinucleotide phosphate - reduced + H+, proton + 2-Phytyl-1,4-naphthoquinone | chloroplast | 1.6.5.12 | At5g08740 | -